# Cardiolipin Biosynthesis CL(22:5(7Z,10Z,13Z,16Z,19Z)/20:3(11Z,14Z,17Z)/20:2(11Z,14Z)/18:1(9Z)) (SMP0249446)

Organism: Homo sapiens
Category: Metabolite Pathway / Metabolic

## Summary
Cardiolipin (CL) is an important component of the inner mitochondrial membrane where it constitutes about 20% of the total lipid composition. It is essential for the optimal function of numerous enzymes that are involved in mitochondrial energy metabolism (Wikipedia). Cardiolipin biosynthesis occurs mainly in the mitochondria, but there also exists an alternative synthesis route for CDP-diacylglycerol that takes place in the endoplasmic reticulum. This second route may supplement this pathway. All membrane-localized enzymes are coloured dark green in the image. First, dihydroxyacetone phosphate (or glycerone phosphate) from glycolysis is used by the cytosolic enzyme glycerol-3-phosphate dehydrogenase [NAD(+)] to synthesize sn-glycerol 3-phosphate. Second, the mitochondrial outer membrane enzyme glycerol-3-phosphate acyltransferase esterifies an acyl-group to the sn-1 position of sn-glycerol 3-phosphate to form 1-acyl-sn-glycerol 3-phosphate (lysophosphatidic acid or LPA). Third, the enzyme 1-acyl-sn-glycerol-3-phosphate acyltransferase converts LPA into phosphatidic acid (PA or 1,2-diacyl-sn-glycerol 3-phosphate) by esterifying an acyl-group to the sn-2 position of the glycerol backbone. PA is then transferred to the inner mitochondrial membrane to continue cardiolipin synthesis. Fourth, magnesium-dependent phosphatidate cytidylyltransferase catalyzes the conversion of PA into CDP-diacylglycerol. Fifth, CDP-diacylglycerol--glycerol-3-phosphate 3-phosphatidyltransferase synthesizes phosphatidylglycerophosphate (PGP). Sixth, phosphatidylglycerophosphatase and protein-tyrosine phosphatase dephosphorylates PGP to form phosphatidylglycerol (PG). Last, cardiolipin synthase catalyzes the synthesis of cardiolipin by transferring a phosphatidyl group from a second CDP-diacylglycerol to PG. It requires a divalent metal cation cofactor.

## Reactions among these elements
1. Dihydroxyacetone phosphate + NADH => Glycerol 3-phosphate + NAD; catalyst: Glycerol-3-phosphate dehydrogenase [NAD(+)], cytoplasmic (GPD1)
2. Clupanodonoyl-CoA + Glycerol 3-phosphate => Coenzyme A + LysoPA(22:5(7Z,10Z,13Z,16Z,19Z)/0:0); catalyst: Glycerol-3-phosphate acyltransferase (GPAM)

## Proteins
Glycerol-3-phosphate dehydrogenase [NAD(+)], cytoplasmic (GPD1, P21695); 1-Acyl-sn-glycerol-3-phosphate acyltransferase epsilon (AGPAT5, Q9NUQ2); Phosphatidate cytidylyltransferase 2 (CDS2, O95674); CDP-diacylglycerol--glycerol-3-phosphate 3-phosphatidyltransferase, mitochondrial (PGS1, Q32NB8); Phosphatidylglycerophosphatase and protein-tyrosine phosphatase 1 (PTPMT1, Q8WUK0); Cardiolipin synthase (CRLS1, Q9UJA2); Glycerol-3-phosphate acyltransferase

## Genes in the diagram
GPAM

## Metabolites
Clupanodonoyl-CoA; Coenzyme A; Cytidine monophosphate; Cytidine triphosphate; Dihydroxyacetone phosphate; Eicosatrienoyl-CoA; Glycerol 3-phosphate; Hydrogen Ion; LysoPA(22:5(7Z,10Z,13Z,16Z,19Z)/0:0); NAD; NADH; PG(16:0/16:0); Phosphate; Pyrophosphate; Water

## References
PMID 16678169, PMID 21173190, PMID 22409430, PMID 16460752, PMID 24549054, PMID 7772607, PMID 14702039, PMID 17974005